. (ModelSEED/MicrobiomeNotebooks): Sulfur metabolism
Organism: Blautia sp. KLE 1732
3 reactions and 3 genes.
The model file names no subsystems; reactions are grouped by the subsystem or pathway that their identifiers have in BiGG, VMH, KEGG or MetaCyc, so a group may be only a fragment of its pathway.

- APS + FADH2 => FAD + AMP + 2 H+ + Sulfite in the cytosol. AMP,sulfite:acceptor oxidoreductase (adenosine-5'-phosphosulfate-forming) (EC 1.8.99.2), encoded by (BOCJFA_00365 and BOCJFA_00370) or BOCJFA_00370.
- 6 H+ + Sulfite + 6 Reducedferredoxin => 3 H2O + H2S + 6 Oxidizedferredoxin in the cytosol. Hydrogen-sulfide:ferredoxin oxidoreductase (EC 1.8.7.1), no gene assigned.
- 3-phosphoadenylylsulfate + trdrd => Adenosine 3-5-bisphosphate + H+ + Sulfite + trdox in the cytosol. adenosine 3',5'-bisphosphate,sulfite:oxidized-thioredoxin oxidoreductase (3'-phosphoadenosine-5'-phosphosulfate -forming) (EC 1.8.4.8), encoded by BOCJFA_12685.

Genes: BOCJFA_00365, BOCJFA_00370, BOCJFA_12685